Chloroalkane and chloroalkene degradation - Salmonella enterica subsp. enterica serovar Typhimurium SL1344
KEGG pathway sey00625
Organism: Salmonella enterica subsp. enterica serovar Typhimurium SL1344 (Prokaryotes > Bacteria > Enterobacteria > Salmonella)
Genes are placed on KEGG's reference pathway by orthology. The organism may not use every step.
Class: Metabolism > Xenobiotics biodegradation and metabolism

[Reactions]
* Chloroacetic acid => Glycolate. Chloroacetic acid + H2O <=> Glycolate + Hydrochloric acid (R05287, EC 3.8.1.3). Catalysed by haloacetate dehalogenase: SL1344_0327.
* trans-3-Chloro-2-propene-1-ol => trans-3-Chloroallyl aldehyde. trans-3-Chloro-2-propene-1-ol + NAD+ <=> trans-3-Chloroallyl aldehyde + NADH + H+ (R05233, EC 1.1.1.1). Catalysed by alcohol dehydrogenase: SL1344_3993; S-(hydroxymethyl)glutathione dehydrogenase / alcohol dehydrogenase: adhC (SL1344_1557); acetaldehyde dehydrogenase / alcohol dehydrogenase: adh (SL1344_1680); alcohol dehydrogenase, propanol-preferring: adhP (SL1344_1497).
* cis-3-Chloro-2-propene-1-ol => cis-3-Chloroallyl aldehyde. cis-3-Chloro-2-propene-1-ol + NAD+ <=> cis-3-Chloroallyl aldehyde + NADH + H+ (R05234, EC 1.1.1.1). Catalysed by alcohol dehydrogenase: SL1344_3993; S-(hydroxymethyl)glutathione dehydrogenase / alcohol dehydrogenase: adhC; acetaldehyde dehydrogenase / alcohol dehydrogenase: adh; alcohol dehydrogenase, propanol-preferring: adhP.
